One subsystem of 49688 (SBRG/Pseudomonas_putida_GEMs), a genome-scale metabolic model of an organism or community that the file does not name: 15 reactions and 11 genes.
The model file names no subsystems; reactions are grouped by the subsystem or pathway that their identifiers have in BiGG, VMH, KEGG or MetaCyc, so a group may be only a fragment of its pathway.

1. murein polymerizing transglycosylase
   2 Undecaprenyl-diphospho-N-acetylmuramoyl-(N-acetylglucosamine)-L-ala-D-glu-meso-2,6-diaminopimeloyl-D-ala-D-ala [cytosol] => 2 H+ [cytosol] + Two linked disacharide pentapeptide murein units (uncrosslinked, middle of chain) [compartment p] + 2 Undecaprenyl diphosphate [cytosol]
   Genes: (PP_0572 and PP_1336 and PP_0601) or (PP_4683 and PP_1336 and PP_0601) or (PP_5084 and PP_1336 and PP_0601) or (PP_5107 and PP_1336 and PP_0601)

2. murein crosslinking transpeptidase 1A A2pm D ala periplasm
   Two linked disacharide pentapeptide murein units (uncrosslinked, middle of chain) => D-Alanine + Two disacharide linked murein units, pentapeptide crosslinked tetrapeptide (A2pm->D-ala) (middle of chain)  (compartment p)
   Genes: PP_5084 or PP_4683 or PP_3741 or PP_4807 or PP_1331

3. murein D D carboxypeptidase murein5px4p periplasm, EC 3.4.16.4
   H2O + Two disacharide linked murein units, pentapeptide crosslinked tetrapeptide (A2pm->D-ala) (middle of chain) => D-Alanine + Two disacharide linked murein units, tetrapeptide corsslinked tetrapeptide (A2pm->D-ala) (middle of chain)  (compartment p)
   Genes: PP_4803 or PP_2098

4. murein L D carboxypeptidase murein5px4p periplasm, EC 3.4.17.13
   H2O + Two disacharide linked murein units, pentapeptide crosslinked tetrapeptide (A2pm->D-ala) (middle of chain) => D-Alanyl-D-alanine + Two disacharide linked murein units, tripeptide crosslinked tetrapeptide (A2pm->D-ala) (middle of chain)  (compartment p)

5. murein crosslinking transpeptidase 1B A2pm A2pm periplasm
   Two linked disacharide pentapeptide murein units (uncrosslinked, middle of chain) => D-Alanyl-D-alanine + Two disacharide linked murein units, pentapeptide corsslinked tripeptide (A2pm->A2pm) (middle of chain)  (compartment p)
   Genes: PP_5084 or PP_4683

6. murein L D carboxypeptidase murein5px3p periplasm, EC 3.4.17.13
   H2O + Two disacharide linked murein units, pentapeptide corsslinked tripeptide (A2pm->A2pm) (middle of chain) => D-Alanyl-D-alanine + Two disacharide linked murein units, tripeptide crosslinked tripeptide (A2pm->A2pm) (middle of chain)  (compartment p)

7. murein D D carboxypeptidase murein5p5p periplasm, EC 3.4.16.4
   H2O + Two linked disacharide pentapeptide murein units (uncrosslinked, middle of chain) => D-Alanine + Two linked disacharide pentapeptide and tetrapeptide murein units (uncrosslinked, middle of chain)  (compartment p)
   Genes: PP_2098 or PP_4803

8. murein D D carboxypeptidase murein5p4p periplasm, EC 3.4.16.4
   H2O + Two linked disacharide pentapeptide and tetrapeptide murein units (uncrosslinked, middle of chain) => D-Alanine + Two linked disacharide tetrapeptide murein units (uncrosslinked, middle of chain)  (compartment p)
   Genes: PP_4803 or PP_2098

9. murein L D carboxypeptidase murein4p4p periplasm, EC 3.4.17.13
   H2O + Two linked disacharide tetrapeptide murein units (uncrosslinked, middle of chain) => D-Alanine + Two linked disacharide tetrapeptide and tripeptide murein units (uncrosslinked, middle of chain)  (compartment p)

10. murein L D carboxypeptidase murein4p3p periplasm, EC 3.4.17.13
   H2O + Two linked disacharide tetrapeptide and tripeptide murein units (uncrosslinked, middle of chain) => D-Alanine + Two linked disacharide tripeptide murein units (uncrosslinked, middle of chain)  (compartment p)

11. murein L D carboxypeptidase murein5p5p periplasm, EC 3.4.17.13
   H2O + Two linked disacharide pentapeptide murein units (uncrosslinked, middle of chain) => D-Alanyl-D-alanine + Two linked disacharide pentapeptide and tripeptide murein units (uncrosslinked, middle of chain)  (compartment p)

12. murein D D carboxypeptidase murein5p3p periplasm, EC 3.4.16.4
   H2O + Two linked disacharide pentapeptide and tripeptide murein units (uncrosslinked, middle of chain) => D-Alanine + Two linked disacharide tetrapeptide and tripeptide murein units (uncrosslinked, middle of chain)  (compartment p)
   Genes: PP_2098 or PP_4803

13. murein polymerizing transglycosylase 2 three linked units
   Two linked disacharide pentapeptide murein units (uncrosslinked, middle of chain) [compartment p] + Undecaprenyl-diphospho-N-acetylmuramoyl-(N-acetylglucosamine)-L-ala-D-glu-meso-2,6-diaminopimeloyl-D-ala-D-ala [cytosol] => H+ [cytosol] + Three linked disacharide pentapeptide murein units (uncrosslinked, middle of chain) [compartment p] + Undecaprenyl diphosphate [cytosol]
   Genes: (PP_0572 and PP_1336 and PP_0601) or (PP_4683 and PP_1336 and PP_0601) or (PP_5084 and PP_1336 and PP_0601) or (PP_5107 and PP_1336 and PP_0601)

14. murein crosslinking transpeptidase 1A A2pm D ala periplasm
   Three linked disacharide pentapeptide murein units (uncrosslinked, middle of chain) => 2 D-Alanine + Three disacharide linked murein units (pentapeptide crosslinked tetrapeptide (A2pm->D-ala) tetrapeptide corsslinked tetrapeptide (A2pm->D-ala)) (middle of chain)  (compartment p)
   Genes: PP_1331 or PP_5084 or PP_3741 or PP_4683

15. murein D D carboxypeptidase murein5px4px4p periplasm, EC 3.4.16.4
   H2O + Three disacharide linked murein units (pentapeptide crosslinked tetrapeptide (A2pm->D-ala) tetrapeptide corsslinked tetrapeptide (A2pm->D-ala)) (middle of chain) => D-Alanine + Three disacharide linked murein units (tetrapeptide crosslinked tetrapeptide (A2pm->D-ala) & tetrapeptide corsslinked tetrapeptide (A2pm->D-ala)) (middle of chain)  (compartment p)
   Genes: PP_2098 or PP_4803

Subsystem: Murein Biosynthesis